output_pathwaytools_HS (PaulineGHG/aucomana): superpathway of pyrimidine deoxyribonucleotides de novo biosynthesis (E. coli)
Organism: an organism or community that the file does not name
13 reactions and 13 genes.

1. ribonucleoside-diphosphate reductase
   CDP + a reduced thioredoxin -> dCDP + an oxidized thioredoxin + H2O  (cytosol)
   Genes: (EcHS_A2811) or (EcHS_A2374) or (EcHS_A2812) or (EcHS_A2375) or (EcHS_A2929)

2. nucleoside diphosphate kinase
   dCDP + ATP -> dCTP + ADP  (cytosol)
   Genes: EcHS_A2669

3. deoxycytidine triphosphate deaminase
   H+ + dCTP + H2O -> ammonium + dUTP  (cytosol)
   Genes: EcHS_A2205

4. dUTP diphosphatase
   dUTP + H2O -> H+ + dUMP + diphosphate  (cytosol)
   Genes: EcHS_A3849

5. thymidylate synthase
   a 5,10-methylenetetrahydrofolate + dUMP -> dTMP + a 7,8-dihydrofolate  (cytosol)
   Genes: EcHS_A2973

6. appr-1-p processing enzyme domain protein
   ATP + dTMP -> ADP + dTDP  (cytosol)
   Genes: (EcHS_A1220) or (EcHS_A1166) or (EcHS_A1202)

7. nucleoside diphosphate kinase
   dTDP + ATP -> dTTP + ADP  (cytosol)
   Genes: EcHS_A2669

8. ribonucleoside-diphosphate reductase
   CDP + a reduced NrdH glutaredoxin-like protein -> dCDP + an oxidized NrdH glutaredoxin-like protein + H2O  (cytosol)
   Genes: (EcHS_A2811) or (EcHS_A2374) or (EcHS_A2812) or (EcHS_A2375) or (EcHS_A2929)

9. ribonucleoside-diphosphate reductase
   UDP + a reduced NrdH glutaredoxin-like protein -> dUDP + an oxidized NrdH glutaredoxin-like protein + H2O  (cytosol)
   Genes: (EcHS_A2811) or (EcHS_A2374) or (EcHS_A2812) or (EcHS_A2375) or (EcHS_A2929)

10. nucleoside diphosphate kinase
   dUDP + ATP -> dUTP + ADP  (cytosol)
   Genes: EcHS_A2669

11. anaerobic ribonucleoside-triphosphate reductase
   formate + CTP + H+ -> dCTP + CO2 + H2O  (cytosol)
   Genes: EcHS_A4492

12. anaerobic ribonucleoside-triphosphate reductase
   formate + UTP + H+ -> dUTP + CO2 + H2O  (cytosol)
   Genes: EcHS_A4492

13. ribonucleoside-diphosphate reductase
   UDP + a reduced thioredoxin -> dUDP + an oxidized thioredoxin + H2O  (cytosol)
   Genes: (EcHS_A2811) or (EcHS_A2374) or (EcHS_A2812) or (EcHS_A2375) or (EcHS_A2929)

Genes: EcHS_A2811, EcHS_A2374, EcHS_A2812, EcHS_A2375, EcHS_A2929, EcHS_A2669, EcHS_A2205, EcHS_A1220, EcHS_A1166, EcHS_A1202, EcHS_A3849, EcHS_A4492, EcHS_A2973